One subsystem of phaeogem Ectocarpus sp3 FEMALE, a genome-scale metabolic model of Ectocarpus: 3 reactions and 2 genes.

- L-tyrosine + dioxygen → dopaquinone + H2O in the cytosol. L-Tyrosine,L-dopa:oxygen oxidoreductase, encoded by (Ecto_sp3_F_contig5681_13516_1) or (Ecto_sp3_F_contig152_3642_1).
- dopaquinone + leucodopachrome → L-dopachrome + L-dopa in the cytosol. rxn02609, no gene assigned.
- dopaquinone → H+ + leucodopachrome in the cytosol. rxn11972, no gene assigned.

Subsystem: L-dopa and L-dopachrome biosynthesis